Lactobacillus kefiranofaciens strain 249_LKEF (Tjmoutinho/Lactobacillus): Terpenoid backbone biosynthesis
Organism: Lactobacillus kefiranofaciens
9 reactions and 8 genes.
The model file names no subsystems; reactions are grouped by the subsystem or pathway that their identifiers have in BiGG, VMH, KEGG or MetaCyc, so a group may be only a fragment of its pathway.

1. ATP:(R)-mevalonate 5-phosphotransferase, EC 2.7.1.36
   ATP + Mevalonic acid <-> ADP + H+ + 5-phosphomevalonate  (cytosol)
   Genes: 267818_._3_._peg_._338 or 267818_._3_._peg_._899

2. ATP:(R)-5-phosphomevalonate phosphotransferase, EC 2.7.4.2
   ATP + H+ + 5-phosphomevalonate <-> ADP + 5-diphosphomevalonate  (cytosol)
   Genes: 267818_._3_._peg_._340

3. ATP:(R)-5-diphosphomevalonate carboxy-lyase (adding ATP; isopentenyl-diphosphate-forming), EC 4.1.1.33
   ATP + 5-diphosphomevalonate -> ADP + Phosphate + CO2 + Isopentenyldiphosphate  (cytosol)
   Genes: 267818_._3_._peg_._339

4. Isopentenyl-diphosphate delta3-delta2-isomerase, EC 5.3.3.2
   Isopentenyldiphosphate <-> DMAPP  (cytosol)
   Genes: 267818_._3_._peg_._341

5. Dimethylallyl-diphosphate:isopentenyl-diphosphate, EC 2.5.1.1
   Isopentenyldiphosphate + DMAPP -> PPi + H+ + Geranyldiphosphate  (cytosol)
   Genes: 267818_._3_._peg_._1254

6. Geranyl-diphosphate:isopentenyl-diphosphate geranyltrans-transferase, EC 2.5.1.10
   Isopentenyldiphosphate + Geranyldiphosphate -> PPi + H+ + Farnesyldiphosphate  (cytosol)
   Genes: 267818_._3_._peg_._1254 or 267818_._3_._peg_._1254

7. Undecaprenyl diphosphate synthase, EC 2.5.1.31
   8 Isopentenyldiphosphate + Farnesyldiphosphate <-> 8 PPi + 8 H+ + Bactoprenyl diphosphate  (cytosol)
   Genes: 267818_._3_._peg_._1305

8. (2E,6E)-farnesyl-diphosphate:isopentenyl-diphosphate farnesyltranstransferase (adding 3 isopentenyl units), EC 2.5.1.83
   3 Isopentenyldiphosphate + Farnesyldiphosphate -> 3 PPi + 3 H+ + all-trans-Hexaprenyl diphosphate  (cytosol)

9. (R)-Mevalonate:NAD+ oxidoreductase (CoA-acetylating), EC 1.1.1.88
   2 NAD + CoA + Mevalonic acid <-> 2 NADH + 2 H+ + HMG-CoA  (cytosol)
   Genes: 267818_._3_._peg_._747

Genes: 267818_._3_._peg_._341, 267818_._3_._peg_._339, 267818_._3_._peg_._338, 267818_._3_._peg_._899, 267818_._3_._peg_._747, 267818_._3_._peg_._1254, 267818_._3_._peg_._340, 267818_._3_._peg_._1305